Escherichia coli 042 (maitevs/proyecto_redes): Fluorobenzoate degradation
Organism: Escherichia coli 042
3 reactions and 1 gene.
The model file names no subsystems; reactions are grouped by the subsystem or pathway that their identifiers have in BiGG, VMH, KEGG or MetaCyc, so a group may be only a fragment of its pathway.

- 3-Fluorocyclohexadiene-cis,cis-1,2-diol-1-carboxylate + NAD+ -> 3-Fluorocatechol + CO2 + NADH in the cytosol. 3-fluorocyclohexadiene-cis,cis-1,2-diol-1-carboxylate:NAD+oxidoreductase (decarboxylating), encoded by WP_000347637.1.
- 4-Fluorocyclohexadiene-cis,cis-1,2-diol-1-carboxylate + NAD+ <-> 4-Fluorocatechol + CO2 + NADH in the cytosol. 4-fluorocyclohexadiene-cis,cis-1,2-diol-1-carboxylate:NAD+oxidoreductase (decarboxylating), encoded by WP_000347637.1.
- 5-Fluorocyclohexadiene-cis,cis-1,2-diol-1-carboxylate + NAD+ <-> 4-Fluorocatechol + CO2 + NADH in the cytosol. 5-Fluorocyclohexadiene-cis,cis-1,2-diol-1-carboxylate:NAD+oxidoreductase (decarboxylating), encoded by WP_000347637.1.